Alanine and Aspartate Metabolism in an organism or community that the file does not name
Subsystem of Test_Vnatri (27410/group-assignment-2021-Group-69420-lycopene-production-in-S.cerevisiae), a genome-scale metabolic model of an organism or community that the file does not name. It holds 10 reactions and 13 genes.
The model file names no subsystems; reactions are grouped by the subsystem or pathway that their identifiers have in BiGG, VMH, KEGG or MetaCyc, so a group may be only a fragment of its pathway.

reaction | equation | compartment | EC | gene rule | PMID
Alanine racemase | L-Alanine ⇌ D-Alanine | cytosol | 5.1.1.1 | WP_031779226.1 | -
D-Amino acid dehydrogenase | D-Alanine + Flavin adenine dinucleotide oxidized + H2O → Flavin adenine dinucleotide reduced + Ammonium + Pyruvate | cytosol | 1.4.99.1 | WP_020333659.1 | -
L-alanine transaminase | 2-Oxoglutarate + L-Alanine ⇌ L-Glutamate + Pyruvate | cytosol | 2.6.1.2 | WP_014231230.1 or WP_031334744.1 | -
Aspartate transaminase | 2-Oxoglutarate + L-Aspartate ⇌ L-Glutamate + Oxaloacetate | cytosol | 2.6.1.1 | WP_014232358.1 or WP_020333866.1 or WP_020334368.1 or WP_031334744.1 | -
E L-alanine-alpha-keto acid aminotransferase | L-Alanine + Oxaloacetate ⇌ L-Aspartate + Pyruvate | cytosol | 2.6.1.12 | WP_020334524.1 | -
Asparagine synthase (glutamine-hydrolysing) | L-Aspartate + ATP + L-Glutamine + H2O → AMP + L-Asparagine + L-Glutamate + H+ + Diphosphate | cytosol | 6.3.5.4 | WP_020333366.1 | -
L-asparaginase | L-Asparagine + H2O → L-Aspartate + Ammonium | cytosol | 3.5.1.38 | WP_020334548.1 or WP_024373075.1 | -
L-aspartase | L-Aspartate → Fumarate + Ammonium | cytosol | 4.3.1.1 | WP_020336214.1 | -
Aspartate semialdehyde dehydrogenase  irreversible | 4-Phospho-L-aspartate + H+ + Nicotinamide adenine dinucleotide phosphate - reduced → L-Aspartate 4-semialdehyde + Nicotinamide adenine dinucleotide phosphate + Phosphate | cytosol | 1.2.1.11 | WP_014232557.1 | -
L-asparaginase | L-Asparagine + H2O → L-Aspartate + Ammonium | periplasm | 3.5.1.38 | WP_020334548.1 | -

Genes: WP_031779226.1, WP_014231230.1, WP_031334744.1, WP_014232557.1, WP_020334548.1, WP_024373075.1, WP_020333366.1, WP_020336214.1, WP_014232358.1, WP_020333866.1, WP_020334368.1, WP_020334524.1, WP_020333659.1